AGORA2 Pseudomonas monteilii NBRC 103158: Lipopolysaccharide biosynthesis
Organism: Pseudomonas monteilii NBRC 103158
30 reactions and 23 genes.
Reactions are grouped by the subsystem they have in other AGORA2 strains.

reaction | equation | compartment | EC | gene rule | PMID
KDOPSr: 3-deoxy-D-manno-octulosonic-acid 8-phosphate synthease, reversible | D-Arabinose 5-phosphate + H2O + Phosphoenolpyruvate <=> 3-Deoxy-D-manno-octulosonate 8-phosphate + phosphate | cytoplasm | 2.5.1.55 | g.242449.CDS.1287 | -
KDOPP: 3-deoxy-manno-octulosonate-8-phosphatase | H2O + 3-Deoxy-D-manno-octulosonate 8-phosphate => 3-Deoxy-D-manno-2-octulosonate + phosphate | cytoplasm | 3.1.3.45 | g.242449.CDS.2872 | -
KDOCT2: 3-deoxy-manno-octulosonate cytidylyltransferase | CTP + 3-Deoxy-D-manno-2-octulosonate => CMP-3-deoxy-D-manno-octulosonate + Diphosphate | cytoplasm | 2.7.7.38 | g.242449.CDS.3067 or g.242449.CDS.5672 or g.242449.CDS.5598 | -
CDOSKT: 3-deoxy-D-manno-octulosonic acid transferase | CMP-3-deoxy-D-manno-octulosonate + KDO-lipid IV(A) <=> CMP + H+ + KDO(2)-lipid IV(A) | cytoplasm | 2.4.99.13 | - | -
EDTXS1: Endotoxin Synthesis (lauroyl transferase) | Dodecanoyl-ACP (n-C12:0ACP) + KDO(2)-lipid IV(A) => acyl carrier protein + KDO(2)-lipid IV(A) with laurate | cytoplasm | 2.3.1.- | g.242449.CDS.1629 or g.242449.CDS.4704 | -
EDTXS2: Endotoxin Synthesis (myristoyl transferase) | KDO(2)-lipid IV(A) with laurate + Myristoyl-ACP (n-C14:0ACP) => acyl carrier protein + KDO(2)-lipid (A) | cytoplasm | 2.3.1.- | - | -
HEPT1: heptosyltransferase I (LPS core synthesis) | ADP-L-glycero-D-manno-heptose + KDO(2)-lipid (A) => ADP + H+ + heptosyl-kdo2-lipidA | cytoplasm | 2.4.1.- | g.242449.CDS.2622 | -
HEPT2: heptosyltransferase II (LPS core synthesis) | ADP-L-glycero-D-manno-heptose + heptosyl-kdo2-lipidA => ADP + H+ + heptosyl-heptosyl-kdo2-lipidA | cytoplasm | 2.4.1.- | g.242449.CDS.2487 | -
HEPK1: LPS heptose kinase I (LPS core synthesis) | ATP + heptosyl-heptosyl-kdo2-lipidA => ADP + H+ + phospho-heptosyl-heptosyl-kdo2-lipidA | cytoplasm | 2.7.1.166 | g.242449.CDS.2311 | -
HEPT3: heptosyltransferase III (LPS core synthesis) | ADP-L-glycero-D-manno-heptose + phospho-heptosyl-heptosyl-kdo2-lipidA => ADP + H+ + heptosyl-phospho-heptosyl-heptosyl-kdo2-lipidA | cytoplasm | 2.4.1.- | - | -
HEPK2: LPS heptose kinase II (LPS core synthesis) | ATP + heptosyl-phospho-heptosyl-heptosyl-kdo2-lipidA => ADP + H+ + phospho-heptosyl-phospho-heptosyl-heptosyl-kdo2-lipidA | cytoplasm | 2.7.1.167 | - | -
MOAT3C: 3-deoxy-D-manno-octulosonic acid transferase III (LPS core biosynthesis) | CMP-3-deoxy-D-manno-octulosonate + phospho-heptosyl-phospho-heptosyl-heptosyl-kdo2-lipidA => CMP + H+ + kdo-phospho-heptosyl-phospho-heptosyl-heptosyl-kdo2-lipidA | cytoplasm | 2.4.99.12 | g.242449.CDS.936 | -
RHAT1: rhamnosyltransferase I (LPS core biosynthesis) | dTDP-L-rhamnose + kdo-phospho-heptosyl-phospho-heptosyl-heptosyl-kdo2-lipidA => dTDP + H+ + inner core oligosaccharide lipid A (E coli) | cytoplasm | 2.4.1.- | - | -
GLCTR1: glucosyltransferase I (LPS core synthesis) | inner core oligosaccharide lipid A (E coli) + UDPglucose => glucosyl-inner core oligosaccharide lipid A + H+ + UDP | cytoplasm | 2.4.1.- | g.242449.CDS.2519 | -
GALT1: galactosyltransferase I (LPS core synthesis) | glucosyl-inner core oligosaccharide lipid A + UDPglucose => galactosyl-glucosyl-inner core oligosaccharide lipid A + H+ + UDP | cytoplasm | 2.4.1.- | - | -
GLCTR2: glucosyltransferase II (LPS core synthesis) | galactosyl-glucosyl-inner core oligosaccharide lipid A + UDPglucose => glucosyl-galactosyl-glucosyl-inner core oligosaccharide lipid A + H+ + UDP | cytoplasm | 2.4.1.- | - | -
GLCTR3: glucosyltransferase III (LPS core synthesis) | glucosyl-galactosyl-glucosyl-inner core oligosaccharide lipid A + UDPglucose => glucosyl-glucosyl-galactosyl-glucosyl-inner core oligosaccharide lipid A + H+ + UDP | cytoplasm | 2.4.1.- | - | -
HEPT4: heptosyltransferase IV (LPS core synthesis) | ADP-L-glycero-D-manno-heptose + glucosyl-glucosyl-galactosyl-glucosyl-inner core oligosaccharide lipid A => ADP + core oligosaccharide lipid A + H+ | cytoplasm | 2.4.1.56 | - | -
MOAT: 3-deoxy-D-manno-octulosonic acid transferase | CMP-3-deoxy-D-manno-octulosonate + 2,3,23-Tetrakis(beta-hydroxymyristoyl)-D-glucosaminyl-1,6-beta-D-glucosamine 1,4-bisphosphate => CMP + H+ + KDO-lipid IV(A) | cytoplasm | 2.4.99.12 | - | -
S7PIr: sedoheptulose 7-phosphate isomerase (reversible) | Sedoheptulose 7-phosphate <=> D-Glycero-D-manno-heptose 7-phosphate | cytoplasm | 5.3.1.- | - | -
GMHEPK: D-glycero-D-manno-heptose 7-phosphate kinase | ATP + D-Glycero-D-manno-heptose 7-phosphate => ADP + D-Glycero-D-manno-heptose 1,7-bisphosphate + H+ | cytoplasm | 2.7.1.167, 2.7.7.70 | - | -
GMHEPPA: D-glycero-D-manno-heptose 1,7-bisphosphate phosphatase | D-Glycero-D-manno-heptose 1,7-bisphosphate + H2O => D-Glycero-D-manno-heptose 1-phosphate + phosphate | cytoplasm | 3.1.3.82, 3.1.3.83 | g.242449.CDS.4520 | -
GMHEPAT: D-glycero-D-manno-hepose 1-phosphate adenyltransferase | ATP + D-Glycero-D-manno-heptose 1-phosphate + H+ => ADP-D-glycero-D-manno-heptose + Diphosphate | cytoplasm | 2.7.1.167, 2.7.7.70 | - | -
AGMHE: ADP-D-glycero-D-manno-heptose epimerase | ADP-D-glycero-D-manno-heptose => ADP-L-glycero-D-manno-heptose | cytoplasm | 5.1.3.20 | g.242449.CDS.4801 or g.242449.CDS.4823 | -
TDPDRRr: dTDP-4-dehydrorhamnose reductase, reversible | dTDP-4-dehydro-6-deoxy-L-mannose(2-) + H+ + NADPH <=> dTDP-L-rhamnose + NADP+ | cytoplasm | 1.1.1.133 | g.242449.CDS.2875 or g.242449.CDS.1707 or g.242449.CDS.1723 or g.242449.CDS.1707 or g.242449.CDS.2875 or g.242449.CDS.1723 | -
UHGADA: UDP-3-O-acetylglucosamine deacetylase | H2O + UDP-3-O-(3-hydroxytetradecanoyl)-N-acetylglucosamine => Acetate + UDP-3-O-(3-hydroxytetradecanoyl)-D-glucosamine | cytoplasm | 3.5.1.108 | g.242449.CDS.626 | -
U23GAAT: UDP-3-O-(3-hydroxymyristoyl)glucosamine acyltransferase | (R)-3-Hydroxytetradecanoyl-[acyl-carrier protein] + UDP-3-O-(3-hydroxytetradecanoyl)-D-glucosamine => acyl carrier protein + H+ + UDP-2,3-bis(3-hydroxytetradecanoyl)glucosamine | cytoplasm | 2.3.1.191 | g.242449.CDS.1594 | -
LPADSS: Lipid A disaccaride synthase | 2,3-Bis(3-hydroxytetradecanoyl)-beta-D-glucosaminyl 1-phosphate + UDP-2,3-bis(3-hydroxytetradecanoyl)glucosamine => H+ + Lipid A Disaccharide + UDP | cytoplasm | 2.4.1.182 | g.242449.CDS.1598 | -
TDSK: Tetraacyldisaccharide 4kinase | ATP + Lipid A Disaccharide => ADP + H+ + 2,3,23-Tetrakis(beta-hydroxymyristoyl)-D-glucosaminyl-1,6-beta-D-glucosamine 1,4-bisphosphate | cytoplasm | 2.7.1.130 | g.242449.CDS.3896 | -
USHD: UDP-sugar hydrolase | H2O + UDP-2,3-bis(3-hydroxytetradecanoyl)glucosamine => 2 H+ + 2,3-Bis(3-hydroxytetradecanoyl)-beta-D-glucosaminyl 1-phosphate + UMP | cytoplasm | 3.6.1.45 | g.242449.CDS.1716 | -

Genes: g.242449.CDS.4801, g.242449.CDS.4823, g.242449.CDS.1629, g.242449.CDS.4704, g.242449.CDS.2519, g.242449.CDS.4520, g.242449.CDS.2311, g.242449.CDS.2622, g.242449.CDS.2487, g.242449.CDS.3067, g.242449.CDS.5672, g.242449.CDS.5598, g.242449.CDS.2872, g.242449.CDS.1287, g.242449.CDS.1598, g.242449.CDS.936, g.242449.CDS.2875, g.242449.CDS.1707, g.242449.CDS.1723, g.242449.CDS.3896, g.242449.CDS.1594, g.242449.CDS.626, g.242449.CDS.1716